EMBL GEMs Providencia alcalifaciens Dmel2: Citric Acid Cycle
Organism: Providencia alcalifaciens Dmel2
15 reactions and 27 genes.
The model file names no subsystems; reactions are grouped by the subsystem or pathway that their identifiers have in BiGG, VMH, KEGG or MetaCyc, so a group may be only a fragment of its pathway.

1. Fumarate reductase, EC 1.3.99.1
   2-Demethylmenaquinol 8 + Fumarate -> 2-Demethylmenaquinone 8 + Succinate  (cytosol)
   Genes: frdD [WP_006659009_1] and frdC [WP_006659010_1] and CO695_RS07190 [WP_006659011_1] and frdA [WP_006659012_1]

2. Succinyl-CoA synthetase (ADP-forming), EC 6.2.1.5
   ATP + CoA + Succinate <-> ADP + Phosphate + Succinyl-CoA  (cytosol)
   Genes: sucD [WP_006660448_1] and sucC [WP_006660449_1]

3. Fumarase, EC 4.2.1.2
   Fumarate + H2O <-> L-Malate  (cytosol)
   Genes: CO695_RS06780 [WP_006658489_1] or fumC [WP_006661708_1] or WP_006662476.1

4. Malate dehydrogenase, EC 1.1.1.37
   L-Malate + NAD+ <-> H+ + NADH + Oxaloacetate  (cytosol)
   Genes: mdh [WP_006658005_1]

5. Citrate synthase, EC 2.3.3.3
   Acetyl-CoA + H2O + Oxaloacetate -> Citrate + CoA + H+  (cytosol)
   Genes: CO695_RS18530 [WP_006660455_1]

6. Aconitase, EC 4.2.1.3
   Citrate <-> Isocitrate  (cytosol)
   Genes: acnB [WP_006658026_1] or acnA [WP_006659760_1]

7. Aconitase (half-reaction B, Isocitrate hydro-lyase), EC 4.2.1.3
   Cis-Aconitate + H2O <-> Isocitrate  (cytosol)
   Genes: acnB [WP_006658026_1] or acnA [WP_006659760_1]

8. Isocitrate dehydrogenase (NADP), EC 1.1.1.42
   Isocitrate + NADP+ <-> 2-Oxoglutarate + CO2 + NADPH  (cytosol)
   Genes: WP_006661457.1

9. 2-Oxogluterate dehydrogenase, EC 2.3.1.61
   2-Oxoglutarate + CoA + NAD+ -> CO2 + NADH + Succinyl-CoA  (cytosol)
   Genes: sucA [WP_006660451_1] and lpdA [WP_006661171_1] and WP_006662304.1

10. Aconitase (half-reaction A, Citrate hydro-lyase), EC 4.2.1.3
   Citrate <-> Cis-Aconitate + H2O  (cytosol)
   Genes: acnB [WP_006658026_1] or acnA [WP_006659760_1]

11. Citrate lyase, EC 4.1.3.6
   Citrate -> Acetate + Oxaloacetate  (cytosol)
   Genes: (citE [WP_006657569_1] and citD [WP_006657570_1] and WP_006662013.1) or (citX [WP_006657567_1] and citE [WP_006657569_1] and citD [WP_006657570_1] and WP_006662013.1)

12. Malate dehydrogenase (ubiquinone 8 as acceptor)
   L-Malate + Ubiquinone-8 -> Oxaloacetate + Ubiquinol-8  (cytosol)
   Genes: WP_006662394.1

13. Malate dehydrogenase (menaquinone 8 as acceptor)
   L-Malate + Menaquinone 8 -> Menaquinol 8 + Oxaloacetate  (cytosol)
   Genes: WP_006662394.1

14. Fumarate reductase
   Fumarate + Menaquinol 8 -> Menaquinone 8 + Succinate  (cytosol)
   Genes: frdD [WP_006659009_1] and frdC [WP_006659010_1] and CO695_RS07190 [WP_006659011_1] and frdA [WP_006659012_1]

15. Succinate dehydrogenase, EC 1.3.5.1
   FADH2 + Fumarate -> FAD + Succinate  (cytosol)
   Genes: CO695_RS16435 [WP_006657559_1] or (sdhC [WP_004909059_1] and CO695_RS18510 [WP_006660452_1] and sdhA [WP_006660453_1] and sdhD [WP_006660454_1])

Genes: acnB, acnA, sucA, lpdA, WP_006662304.1, citE, citD, WP_006662013.1, citX, CO695_RS18530, frdD, frdC, CO695_RS07190, frdA, CO695_RS06780, fumC, WP_006662476.1, WP_006661457.1, mdh, WP_006662394.1, CO695_RS16435, sdhC, CO695_RS18510, sdhA, sdhD, sucD, sucC